One subsystem of SRR9206140.asm1 (Gibbons-Lab/2021_microbiome_course_data), a genome-scale metabolic model of an organism or community that the file does not name: 16 reactions and 20 genes.
The model file names no subsystems; reactions are grouped by the subsystem or pathway that their identifiers have in BiGG, VMH, KEGG or MetaCyc, so a group may be only a fragment of its pathway.

- Coenzyme A + S Succinyldihydrolipoamide => Dihydrolipoamide + Succinyl-CoA in the cytosol. Oxoglutarate dehydrogenase (dihydrolipoamide S-succinyltransferase) (EC 2.3.1.61), encoded by k141_98_27.
- ATP + Coenzyme A + Succinate <=> ADP + Phosphate + Succinyl-CoA in the cytosol. Succinyl-CoA synthetase (ADP-forming) (EC 6.2.1.5), encoded by k141_46_28 or (k141_85_7 and k141_85_8).
- Flavin adenine dinucleotide reduced + Fumarate => Flavin adenine dinucleotide oxidized + Succinate in the cytosol. FRD (EC 1.3.5.1), encoded by k141_46_23.
- Fumarate + Menaquinol 8 => Menaquinone 8 + Succinate in the cytosol. Fumarate reductase, encoded by k141_46_23.
- 2-Demethylmenaquinol 8 + Fumarate => 2-Demethylmenaquinone 8 + Succinate in the cytosol. Fumarate reductase (EC 1.3.99.1), encoded by k141_46_23.
- Fumarate + H2O <=> L-Malate in the cytosol. Fumarase (EC 4.2.1.2), encoded by k141_128_205 or k141_92_18.
- L-Malate + Nicotinamide adenine dinucleotide <=> H+ + Nicotinamide adenine dinucleotide - reduced + Oxaloacetate in the cytosol. Malate dehydrogenase (EC 1.1.1.299, 1.1.1.37), encoded by k141_154_36.
- Acetyl-CoA + H2O + Oxaloacetate => Citrate + Coenzyme A + H+ in the cytosol. Citrate synthase (EC 2.3.3.1, 2.3.3.16, 2.3.3.3), encoded by k141_80_4.
- Citrate <=> Isocitrate in the cytosol. Aconitate hydratase (EC 4.2.1.3), encoded by k141_80_6 or (k141_77_27 and k141_77_28).
- Cis-Aconitate + H2O <=> Isocitrate in the cytosol. Aconitase (half-reaction B, Isocitrate hydro-lyase) (EC 4.2.1.3), encoded by k141_80_6.
- Isocitrate + Nicotinamide adenine dinucleotide phosphate <=> 2-Oxoglutarate + CO2 + Nicotinamide adenine dinucleotide phosphate - reduced in the cytosol. Isocitrate dehydrogenase (NADP) (EC 1.1.1.42), encoded by k141_80_5.
- 2-Oxoglutarate + Coenzyme A + Nicotinamide adenine dinucleotide => CO2 + Nicotinamide adenine dinucleotide - reduced + Succinyl-CoA in the cytosol. 2-Oxogluterate dehydrogenase (EC 1.2.1.52, 1.2.4.2, 1.8.1.4, 2.3.1.61), encoded by k141_46_25 or k141_92_17 or (k141_46_25 and k141_98_27).
- 2-Oxoglutarate + Coenzyme A + 2 Oxidized ferredoxin => CO2 + 2 Reduced ferredoxin + H+ + Succinyl-CoA in the cytosol. MNXR84838, encoded by k141_87_118 and k141_87_119.
- 2-Oxoglutarate + H+ => CO2 + Succinic semialdehyde in the cytosol. 2 oxoglutarate decarboxylase (EC 4.1.1.71), encoded by k141_45_59 or k141_54_7.
- Citrate <=> Cis-Aconitate + H2O in the cytosol. Aconitase (half-reaction A, Citrate hydro-lyase) (EC 4.2.1.3), encoded by k141_80_6.
- Flavin adenine dinucleotide reduced + Fumarate => Flavin adenine dinucleotide oxidized + Succinate in the cytosol. Succinate dehydrogenase (EC 1.3.5.1), encoded by k141_46_23 or k141_93_68.

Subsystem: Citric Acid Cycle